Pathway: Vibrio cholerae infection - Pteropus vampyrus (Indian flying fox)
KEGG pathway pgig05110
Organism: Pteropus vampyrus (Indian flying fox) (Eukaryotes > Animals > Mammals > Chiroptera)
Genes are placed on KEGG's reference pathway by orthology. The organism may not use every step.
Class: Human Diseases > Infectious disease: bacterial

Cholera toxin (CTX) is one of the main virulence factors of Vibrio cholerae. Once secreted, CTX B-chain (CTXB) binds to ganglioside GM1 on the surface of the host's cells. After binding takes place, the entire CTX complex is carried from plasma membrane (PM) to endoplasmic reticulum (ER). In the ER, the A-chain (CTXA) is recognized by protein disulfide isomerase (PDI), unfolded, and delivered to the membrane where the membrane-associated ER-oxidase, Ero1, oxidizes PDI to release the CTXA into the protein-conducting channel, Sec61. CTXA is then retro-translocated to the cytosol and induces water and electrolyte secretion by increasing cAMP levels via adenylate cyclase (AC) to exert toxicity. Other than CTX, Vibrio cholerae generates several toxins that are perilous to eukaryotic cells. Zonula occludens toxin (ZOT) causes tight junction disruption through protein kinase C-dependent actin polymerization. RTX toxin (RtxA) causes actin depolymerization by covalently cross-linking actin monomers into dimers, trimers, and higher multimers. Vibrio cholerae cytolysin (VCC) is an important pore-forming toxin. The assembly of VCC anion channels in cells cause vacuolization and lysis.

## Interactions and regulation (reference wiring, genes placed by orthology)
Key: -> activation, -| inhibition, => induced expression, =| repressed expression, --- binding, -+- dissociation, ..> indirect effect, -/- lost interaction, ... state change.
ATP6V1A group (ATP6V1A, ATP6V1B1, ATP6V1B2, ATP6V1C1, ATP6V1C2, ATP6V1D, ATP6V1E1, ATP6V1E2, ATP6V1F, ATP6V1G1, ATP6V1G2, ATP6V1G3, ATP6V0E2, ATP6V0E1, TCIRG1, ATP6V0A4, ATP6V0A1, ATP6V0A2, ATP6V0D2, ATP6V0D1, ATP6V1H, ATP6AP1, ATP6V0C, ATP6V0B) -> H+ (phosphorylation)
ERO1A -> PDIA4
120603881 [GNAS]/120603882 [GNAS] -> ADCY3/ADCY9
KCNQ1 -> Potassium cation (phosphorylation)
KCNQ1 -> PRKACB/PRKACA; SLC12A2; ADCY3/ADCY9 (phosphorylation) via 3',5'-Cyclic AMP
PRKACB/PRKACA -> ADCY3/ADCY9 (phosphorylation) via 3',5'-Cyclic AMP
PRKACB/PRKACA -> CFTR (phosphorylation)
CFTR -> Cl- (phosphorylation)
SLC12A2 -> Potassium cation; Sodium cation; Cl- (phosphorylation)
SLC12A2 -> PRKACB/PRKACA; ADCY3/ADCY9 (phosphorylation) via 3',5'-Cyclic AMP
PRKCA -> PLCG1/PLCG2 (phosphorylation) via Diacylglycerol
PRKCA -> ACTG1/ACTB (phosphorylation)

## Genes
PLCG1 (120603668): 1-phosphatidylinositol 4,5-bisphosphate phosphodiesterase gamma-1 isoform X1 [K01116; EC 3.1.4.11]
ATP6V1H (120607248): V-type proton ATPase subunit H isoform X1 [K02144]
ATP6V1A (120586637): V-type proton ATPase catalytic subunit A isoform X1 [K02145; EC 7.1.2.2]
ATP6V0D2 (120585571): V-type proton ATPase subunit d 2 [K02146]
ATP6V0D1 (120623071): V-type proton ATPase subunit d 1 isoform X1 [K02146]
ATP6V1B1 (120594507): V-type proton ATPase subunit B, kidney isoform [K02147]
ATP6V1B2 (120606610): V-type proton ATPase subunit B, brain isoform [K02147]
ATP6V1C1 (120595414): V-type proton ATPase subunit C 1 isoform X1 [K02148]
ATP6V1C2 (120621961): V-type proton ATPase subunit C 2 isoform X1 [K02148]
ATP6V1D (120612760): V-type proton ATPase subunit D [K02149]
ATP6V1E1 (120607358): V-type proton ATPase subunit E 1 [K02150]
ATP6V1E2 (120622103): V-type proton ATPase subunit E 2 [K02150]
ATP6V1F (120601220): V-type proton ATPase subunit F [K02151]
ATP6V1G1 (120605797): V-type proton ATPase subunit G 1 [K02152]
ATP6V1G2 (120618948): V-type proton ATPase subunit G 2 [K02152]
ATP6V1G3 (120619228): V-type proton ATPase subunit G 3 [K02152]
ATP6V0E2 (120601482): V-type proton ATPase subunit e 2 [K02153]
ATP6V0E1 (120615065): V-type proton ATPase subunit e 1 [K02153]
TCIRG1 (120584738): V-type proton ATPase 116 kDa subunit a3 isoform X1 [K02154]
ATP6V0A4 (120600989): V-type proton ATPase 116 kDa subunit a isoform X1 [K02154]
ATP6V0A1 (120611080): V-type proton ATPase 116 kDa subunit a1 isoform X1 [K02154]
ATP6V0A2 (120616118): V-type proton ATPase 116 kDa subunit a2 [K02154]
ATP6V0C (120620277): V-type proton ATPase 16 kDa proteolipid subunit [K02155]
PRKCA (120600384): protein kinase C alpha type [K02677; EC 2.7.11.13]
ATP6V0B (120619469): V-type proton ATPase 21 kDa proteolipid subunit isoform X1 [K03661]
ATP6AP1 (120605892): V-type proton ATPase subunit S1 [K03662]
PRKACB (120583269): cAMP-dependent protein kinase catalytic subunit beta isoform X1 [K04345; EC 2.7.11.11]
PRKACA (120618485): cAMP-dependent protein kinase catalytic subunit alpha [K04345; EC 2.7.11.11]
120603881: neuroendocrine secretory protein 55-like [K04632]
120603882: guanine nucleotide-binding protein G(s) subunit alpha isoform X1 [K04632]
KCNQ1 (120584595): potassium voltage-gated channel subfamily KQT member 1 isoform X1 [K04926]
CFTR (120601125): cystic fibrosis transmembrane conductance regulator [K05031; EC 5.6.1.6]
ACTG1 (120599974): actin, cytoplasmic 2 [K05692]
ACTB (120615525): actin, cytoplasmic 1 [K05692]
TJP1 (120595328): tight junction protein ZO-1 isoform X1 [K05701]
PLCG2 (120622970): 1-phosphatidylinositol 4,5-bisphosphate phosphodiesterase gamma-2 [K05859; EC 3.1.4.11]
TJP2 (120581125): tight junction protein 2 [K06098]
120594269: protein transport protein SEC61 subunit gamma and related proteins [K07342]
SEC61G (120602480): protein transport protein Sec61 subunit gamma [K07342]
ARF1 (120616651): ADP-ribosylation factor 1 [K07937]
ADCY3 (120621545): LOW QUALITY PROTEIN: adenylate cyclase type 3 [K08043; EC 4.6.1.1]
ADCY9 (120620331): adenylate cyclase type 9 [K08049; EC 4.6.1.1]
SEC61B (120597199): protein transport protein Sec61 subunit beta [K09481]
PDIA4 (120601509): protein disulfide-isomerase A4 [K09582; EC 5.3.4.1]
KDELR1 (120606978): ER lumen protein retaining receptor [K10949]
KDELR3 (120614816): ER lumen protein retaining receptor [K10949]
KDELR2 (120616603): ER lumen protein retaining receptor [K10949]
ERO1A (120604424): ERO1-like protein alpha isoform X1 [K10950; EC 1.8.4.-]
SLC12A2 (120590916): solute carrier family 12 member 2 [K10951]
SEC61A1 (120612131): protein transport protein Sec61 subunit alpha isoform X1 [K10956]
SEC61A2 (120614598): protein transport protein Sec61 subunit alpha isoform X1 [K10956]
